# Sesquiterpenoid and triterpenoid biosynthesis - Streptomyces noursei NK660
KEGG pathway salu00909
Organism: Streptomyces noursei NK660 (Prokaryotes > Bacteria > Actinomycetota > Streptomyces)
The steps and any description are KEGG's general ones. This genome's genes are matched to them by orthology.
Class: Metabolism > Metabolism of terpenoids and polyketides

Reactions:
Squalene <=> Diploptene (R07322, EC 5.4.99.17). Catalysed by squalene-hopene/tetraprenyl-beta-curcumene cyclase: DC74_7525, DC74_6782.
Squalene => Diplopterol. Squalene + H2O <=> Diplopterol (R07323, EC 4.2.1.129). Catalysed by squalene-hopene/tetraprenyl-beta-curcumene cyclase: DC74_7525, DC74_6782.
trans,trans-Farnesyl diphosphate => (1E,4S,5E,7R)-Germacra-1(10),5-dien-11-ol. trans,trans-Farnesyl diphosphate + H2O <=> (1E,4S,5E,7R)-Germacra-1(10),5-dien-11-ol + Diphosphate (R07647, EC 4.2.3.22). Catalysed by germacradienol/geosmin synthase: DC74_4443.
(1E,4S,5E,7R)-Germacra-1(10),5-dien-11-ol => Geosmin. (1E,4S,5E,7R)-Germacra-1(10),5-dien-11-ol + H2O <=> Geosmin + Acetone (R09487, EC 4.1.99.16). Catalysed by germacradienol/geosmin synthase: DC74_4443.
trans,trans-Farnesyl diphosphate => (-)-Germacrene D. trans,trans-Farnesyl diphosphate <=> (-)-Germacrene D + Diphosphate (R07648, EC 4.2.3.75). Catalysed by germacradienol/geosmin synthase: DC74_4443.
